One subsystem of EMBL GEMs Ruminococcus gnavus AGR2154, a genome-scale metabolic model of Ruminococcus gnavus AGR2154: 15 reactions and 12 genes.
The model file names no subsystems; reactions are grouped by the subsystem or pathway that their identifiers have in BiGG, VMH, KEGG or MetaCyc, so a group may be only a fragment of its pathway.

- H+ + 2 Pyruvate => (S)-2-Acetolactate + CO2 in the cytosol. Acetolactate synthase (EC 2.2.1.6), encoded by WP_024852490.1 or (WP_024852490.1 and WP_024854606.1) or (WP_024854362.1 and WP_024854606.1).
- (R)-2,3-Dihydroxy-3-methylbutanoate + NADP+ <=> (S)-2-Acetolactate + H+ + NADPH in the cytosol. Ketol-acid reductoisomerase (2,3-dihydroxy-3-methylbutanoate) (EC 1.1.1.86), encoded by WP_024854607.1.
- (R)-2,3-Dihydroxy-3-methylbutanoate => 3-Methyl-2-oxobutanoate + H2O in the cytosol. Dihydroxy-acid dehydratase (2,3-dihydroxy-3-methylbutanoate) (EC 4.2.1.9), encoded by WP_024852491.1 or WP_024854573.1.
- 3-Methyl-2-oxobutanoate + Acetyl-CoA + H2O => 3-Carboxy-3-hydroxy-4-methylpentanoate + CoA + H+ in the cytosol. 2-isopropylmalate synthase (EC 2.3.3.13), encoded by WP_024854855.1.
- 2-Isopropylmaleate + H2O <=> 3-Carboxy-3-hydroxy-4-methylpentanoate in the cytosol. 2-isopropylmalate hydratase (EC 4.2.1.33), encoded by WP_004844339.1 and WP_024854388.1.
- 2-Oxoglutarate + L-Valine <=> 3-Methyl-2-oxobutanoate + L-Glutamate in the cytosol. Valine transaminase (EC 2.6.1.6), encoded by WP_024854363.1.
- 2-Oxoglutarate + L-Isoleucine <=> (S)-3-Methyl-2-oxopentanoate + L-Glutamate in the cytosol. Isoleucine transaminase (EC 2.6.1.42), encoded by WP_024854363.1.
- 2-Oxoglutarate + L-Leucine <=> 4-Methyl-2-oxopentanoate + L-Glutamate in the cytosol. Leucine transaminase (EC 2.6.1.67), encoded by WP_024854363.1.
- 3-Carboxy-2-hydroxy-4-methylpentanoate + NAD+ => 3-Carboxy-4-methyl-2-oxopentanoate + H+ + NADH in the cytosol. 3-isopropylmalate dehydrogenase (EC 1.1.1.85), encoded by WP_024852492.1.
- 3-Carboxy-4-methyl-2-oxopentanoate + H+ => 4-Methyl-2-oxopentanoate + CO2 in the cytosol. 2-Oxo-4-methyl-3-carboxypentanoate decarboxylation (EC 1.1.1.85), encoded by WP_024852492.1 (can also be spontaneous).
- 3-Carboxy-2-hydroxy-4-methylpentanoate <=> 2-Isopropylmaleate + H2O in the cytosol. 3-isopropylmalate dehydratase (EC 4.2.1.33), encoded by WP_004844339.1 and WP_024854388.1.
- L-Threonine => 2-Oxobutanoate + Ammonium in the cytosol. L-threonine deaminase (EC 4.3.1.19), encoded by WP_024852433.1.
- 2-Oxobutanoate + H+ + Pyruvate => (S)-2-Aceto-2-hydroxybutanoate + CO2 in the cytosol. 2-aceto-2-hydroxybutanoate synthase (EC 2.2.1.6), encoded by (WP_024852490.1 and WP_024854606.1) or (WP_024854362.1 and WP_024854606.1).
- (S)-2-Aceto-2-hydroxybutanoate + H+ + NADPH <=> (R)-2,3-Dihydroxy-3-methylpentanoate + NADP+ in the cytosol. Ketol-acid reductoisomerase (2-Acetolactate) (EC 1.1.1.86), encoded by WP_024854607.1.
- (R)-2,3-Dihydroxy-3-methylpentanoate => (S)-3-Methyl-2-oxopentanoate + H2O in the cytosol. Dihydroxy-acid dehydratase (2,3-dihydroxy-3-methylpentanoate) (EC 4.2.1.9), encoded by WP_024852491.1 or WP_024854573.1.

Subsystem: Valine, leucine, and isoleucine metabolism